Cardiolipin Biosynthesis CL(16:1(9Z)/16:1(9Z)/18:2(9Z,11Z)/16:1(9Z)) (SMP0209770)

Organism: Homo sapiens
Category: Metabolite Pathway / Metabolic

Description
Cardiolipin (CL) is an important component of the inner mitochondrial membrane where it constitutes about 20% of the total lipid composition. It is essential for the optimal function of numerous enzymes that are involved in mitochondrial energy metabolism (Wikipedia). Cardiolipin biosynthesis occurs mainly in the mitochondria, but there also exists an alternative synthesis route for CDP-diacylglycerol that takes place in the endoplasmic reticulum. This second route may supplement this pathway. All membrane-localized enzymes are coloured dark green in the image. First, dihydroxyacetone phosphate (or glycerone phosphate) from glycolysis is used by the cytosolic enzyme glycerol-3-phosphate dehydrogenase [NAD(+)] to synthesize sn-glycerol 3-phosphate. Second, the mitochondrial outer membrane enzyme glycerol-3-phosphate acyltransferase esterifies an acyl-group to the sn-1 position of sn-glycerol 3-phosphate to form 1-acyl-sn-glycerol 3-phosphate (lysophosphatidic acid or LPA). Third, the enzyme 1-acyl-sn-glycerol-3-phosphate acyltransferase converts LPA into phosphatidic acid (PA or 1,2-diacyl-sn-glycerol 3-phosphate) by esterifying an acyl-group to the sn-2 position of the glycerol backbone. PA is then transferred to the inner mitochondrial membrane to continue cardiolipin synthesis. Fourth, magnesium-dependent phosphatidate cytidylyltransferase catalyzes the conversion of PA into CDP-diacylglycerol. Fifth, CDP-diacylglycerol--glycerol-3-phosphate 3-phosphatidyltransferase synthesizes phosphatidylglycerophosphate (PGP). Sixth, phosphatidylglycerophosphatase and protein-tyrosine phosphatase dephosphorylates PGP to form phosphatidylglycerol (PG). Last, cardiolipin synthase catalyzes the synthesis of cardiolipin by transferring a phosphatidyl group from a second CDP-diacylglycerol to PG. It requires a divalent metal cation cofactor.

References
PMID 16678169, PMID 21173190, PMID 22409430, PMID 16460752, PMID 24549054, PMID 7772607, PMID 14702039, PMID 17974005